# Glycolysis / Gluconeogenesis - Synechococcus sp. CC9605
KEGG pathway syd00010
Organism: Synechococcus sp. CC9605 (Prokaryotes > Bacteria > Cyanobacteriota > Synechococcus)
Projected from a reference pathway through KEGG orthologs, so not all of it need apply to this organism.
Class: Metabolism > Carbohydrate metabolism

Glycolysis, core module involving three-carbon compounds (module M00002, complete in this genome)
Step 1: Glycerone phosphate <=> D-Glyceraldehyde 3-phosphate. D-Glyceraldehyde 3-phosphate <=> Glycerone phosphate (R01015, EC 5.3.1.1). Catalysed by triosephosphate isomerase (TIM): Syncc9605_1825.
Step 2: D-Glyceraldehyde 3-phosphate <=> 3-Phospho-D-glyceroyl phosphate. D-Glyceraldehyde 3-phosphate + Orthophosphate + NAD+ <=> 3-Phospho-D-glyceroyl phosphate + NADH + H+ (R01061, EC 1.2.1.59). Catalysed by glyceraldehyde-3-phosphate dehydrogenase (NAD(P)+) (phosphorylating): Syncc9605_0030. Alternatively: D-Glyceraldehyde 3-phosphate + Orthophosphate + NADP+ <=> 3-Phospho-D-glyceroyl phosphate + NADPH + H+ (R01063, EC 1.2.1.59). Catalysed by glyceraldehyde-3-phosphate dehydrogenase (NAD(P)+) (phosphorylating): Syncc9605_0030.
Step 3: 3-Phospho-D-glyceroyl phosphate <=> 3-Phospho-D-glycerate. ATP + 3-Phospho-D-glycerate <=> ADP + 3-Phospho-D-glyceroyl phosphate (R01512, EC 2.7.2.3). Catalysed by phosphoglycerate kinase: Syncc9605_2459.
Step 4: 3-Phospho-D-glycerate <=> 2-Phospho-D-glycerate. 2-Phospho-D-glycerate <=> 3-Phospho-D-glycerate (R01518, EC 5.4.2.12). Catalysed by 2,3-bisphosphoglycerate-independent phosphoglycerate mutase: Syncc9605_2164.
Step 5: 2-Phospho-D-glycerate <=> Phosphoenolpyruvate. 2-Phospho-D-glycerate <=> Phosphoenolpyruvate + H2O (R00658, EC 4.2.1.11). Catalysed by enolase 1/2/3: Syncc9605_2476.
Step 6: Phosphoenolpyruvate => Pyruvate. ATP + Pyruvate <=> ADP + Phosphoenolpyruvate (R00200, EC 2.7.1.40). Catalysed by pyruvate kinase: Syncc9605_1436.

Pyruvate oxidation, pyruvate => acetyl-CoA (module M00307, complete in this genome)
Step 1: Pyruvate + Thiamin diphosphate => 2-(alpha-Hydroxyethyl)thiamine diphosphate. Pyruvate + Thiamin diphosphate <=> 2-(alpha-Hydroxyethyl)thiamine diphosphate + CO2 (R00014, EC 1.2.4.1). Catalysed by pyruvate dehydrogenase E1 component subunit alpha: Syncc9605_0880; pyruvate dehydrogenase E1 component subunit beta: Syncc9605_1190.
Step 2: 2-(alpha-Hydroxyethyl)thiamine diphosphate + Enzyme N6-(lipoyl)lysine <=> [Dihydrolipoyllysine-residue acetyltransferase] S-acetyldihydrolipoyllysine + Thiamin diphosphate (R03270, EC 1.2.4.1). Catalysed by pyruvate dehydrogenase E1 component subunit alpha: Syncc9605_0880; pyruvate dehydrogenase E1 component subunit beta: Syncc9605_1190.
Step 3: [Dihydrolipoyllysine-residue acetyltransferase] S-acetyldihydrolipoyllysine <=> Acetyl-CoA + Enzyme N6-(dihydrolipoyl)lysine. Acetyl-CoA + Enzyme N6-(dihydrolipoyl)lysine <=> CoA + [Dihydrolipoyllysine-residue acetyltransferase] S-acetyldihydrolipoyllysine (R02569, EC 2.3.1.12). Catalysed by pyruvate dehydrogenase E2 component (dihydrolipoyllysine-residue acetyltransferase): Syncc9605_2009.
- Alternative to steps 1-3: Pyruvate => Acetyl-CoA. Pyruvate + CoA + NAD+ <=> Acetyl-CoA + CO2 + NADH + H+ (R00209, EC 1.2.1.104). Catalysed by pyruvate dehydrogenase E1 component subunit alpha: Syncc9605_0880; pyruvate dehydrogenase E1 component subunit beta: Syncc9605_1190; dihydrolipoyl dehydrogenase: Syncc9605_0869; pyruvate dehydrogenase E2 component (dihydrolipoyllysine-residue acetyltransferase): Syncc9605_2009.
Step 4: Enzyme N6-(dihydrolipoyl)lysine <=> Enzyme N6-(lipoyl)lysine. Enzyme N6-(dihydrolipoyl)lysine + NAD+ <=> Enzyme N6-(lipoyl)lysine + NADH + H+ (R07618, EC 1.8.1.4). Catalysed by dihydrolipoyl dehydrogenase: Syncc9605_0869.

Glycolysis (Embden-Meyerhof pathway), glucose => pyruvate (module M00001, partly present)
Step 1: alpha-D-Glucose => alpha-D-Glucose 6-phosphate. ATP + alpha-D-Glucose <=> ADP + alpha-D-Glucose 6-phosphate (R01786, EC 2.7.1.2). Catalysed by glucokinase: Syncc9605_1032; glucokinase: Syncc9605_1025.
Step 2: alpha-D-Glucose 6-phosphate <=> D-Fructose 6-phosphate (R13199, EC 5.3.1.9). Catalysed by glucose-6-phosphate isomerase: Syncc9605_1381.
Step 3: D-Fructose 6-phosphate => D-Fructose 1,6-bisphosphate. Reaction R00756 or R05805. No gene is listed for this step.
Step 4: D-Fructose 1,6-bisphosphate <=> Glycerone phosphate + D-Glyceraldehyde 3-phosphate (R01068, EC 4.1.2.13). Catalysed by fructose-bisphosphate aldolase, class II: Syncc9605_1857.
Step 5: Glycerone phosphate <=> D-Glyceraldehyde 3-phosphate. Reaction R01015 (Syncc9605_1825), as in step 1 of module M00002.
Step 6: D-Glyceraldehyde 3-phosphate <=> 3-Phospho-D-glyceroyl phosphate. Reaction R01061 (Syncc9605_0030), as in step 2 of module M00002. Alternatively: Reaction R01063 (Syncc9605_0030), as in step 2 of module M00002.
Step 7: 3-Phospho-D-glyceroyl phosphate <=> 3-Phospho-D-glycerate. Reaction R01512 (Syncc9605_2459), as in step 3 of module M00002.
Step 8: 3-Phospho-D-glycerate <=> 2-Phospho-D-glycerate. Reaction R01518 (Syncc9605_2164), as in step 4 of module M00002.
Step 9: 2-Phospho-D-glycerate <=> Phosphoenolpyruvate. Reaction R00658 (Syncc9605_2476), as in step 5 of module M00002.
Step 10: Phosphoenolpyruvate => Pyruvate. Reaction R00200 (Syncc9605_1436), as in step 6 of module M00002.

Further reactions
- D-Fructose 1,6-bisphosphate => D-Fructose 6-phosphate. D-Fructose 1,6-bisphosphate + H2O <=> D-Fructose 6-phosphate + Orthophosphate (R00762, EC 3.1.3.11). Catalysed by fructose-1,6-bisphosphatase II / sedoheptulose-1,7-bisphosphatase: Syncc9605_1253.
- beta-D-Glucose => beta-D-Glucose 6-phosphate. ATP + beta-D-Glucose <=> ADP + beta-D-Glucose 6-phosphate (R01600, EC 2.7.1.2). Catalysed by glucokinase: Syncc9605_1032; glucokinase: Syncc9605_1025.
- alpha-D-Glucose 6-phosphate <=> beta-D-Glucose 6-phosphate (R02739, EC 5.3.1.9). Catalysed by glucose-6-phosphate isomerase: Syncc9605_1381.
- alpha-D-Glucose 6-phosphate <=> beta-D-Fructose 6-phosphate (R02740, EC 5.3.1.9). Catalysed by glucose-6-phosphate isomerase: Syncc9605_1381.
- Acetate => Acetyl-CoA. ATP + Acetate + CoA <=> AMP + Diphosphate + Acetyl-CoA (R00235, EC 6.2.1.1). Catalysed by acetyl-CoA synthetase: Syncc9605_1139.
- Acetaldehyde <=> Acetate. Acetaldehyde + NAD+ + H2O <=> Acetate + NADH + H+ (R00710, EC 1.2.1.3). Catalysed by aldehyde dehydrogenase (NAD+): Syncc9605_0497.
- D-Glucose 1-phosphate <=> alpha-D-Glucose 6-phosphate (R00959, EC 5.4.2.2). Catalysed by phosphoglucomutase: Syncc9605_2297.

Modules complete in this genome
- Glycolysis, core module involving three-carbon compounds (M00002)
- Pyruvate oxidation, pyruvate => acetyl-CoA (M00307)
